A KEGG organism pathway
Organism: Geobacillus sp. 12AMOR1 (Prokaryotes > Bacteria > Bacilli > Geobacillus)
Derived from the reference map by orthology, which does not show that the pathway is active here.

Genes
- tagO (GARCT_03203): putative undecaprenyl-phosphate N-acetylglucosaminyl 1-phosphate transferase [K02851; EC 2.7.8.33, 2.7.8.35]

This pathway is O-Antigen repeat unit biosynthesis - Geobacillus sp. 12AMOR1.
KEGG pathway gea00542
Class: Metabolism > Glycan biosynthesis and metabolism
